One subsystem of P.put_malonate (SBGlab/introduccion_a_FLYCOP), a genome-scale metabolic model of Pseudomonas putida KT2440: 21 reactions and 22 genes.
The model file names no subsystems; reactions are grouped by the subsystem or pathway that their identifiers have in BiGG, VMH, KEGG or MetaCyc, so a group may be only a fragment of its pathway.

1. Arginyl-tRNA synthetase, EC 6.1.1.19
   ATP + L-Arginine + TRNA(Arg) => AMP + L-Arginyl-tRNA(Arg) + Diphosphate  (cytosol)
   Genes: PP_5089

2. Cysteinyl-tRNA synthetase, EC 6.1.1.15, 6.1.1.16
   ATP + L-Cysteine + TRNA(Cys) => AMP + L-Cysteinyl-tRNA(Cys) + Diphosphate  (cytosol)
   Genes: PP_2905

3. Glutaminyl-tRNA synthetase, EC 6.1.1.18
   ATP + L-Glutamine + TRNA(Gln) => AMP + L-Glutaminyl-tRNA(Gln) + Diphosphate  (cytosol)
   Genes: PP_2904

4. Glycyl-tRNA synthetase, EC 6.1.1.14
   ATP + Glycine + TRNA(Gly) => AMP + Glycyl-tRNA(Gly) + Diphosphate  (cytosol)
   Genes: PP_0060 and PP_0061

5. Histidyl-tRNA synthetase, EC 6.1.1.21
   ATP + L-Histidine + TRNA(His) => AMP + L-Histidyl-tRNA(His) + Diphosphate  (cytosol)
   Genes: PP_0854

6. Isoleucyl-tRNA synthetase, EC 6.1.1.5
   ATP + L-Isoleucine + TRNA(Ile) => AMP + L-Isoleucyl-tRNA(Ile) + Diphosphate  (cytosol)
   Genes: PP_0603

7. Leucyl-tRNA synthetase, EC 6.1.1.4
   ATP + L-Leucine + TRNA(Leu) => AMP + L-Leucyl-tRNA(Leu) + Diphosphate  (cytosol)
   Genes: PP_4794

8. Lysyl-tRNA synthetase, EC 6.1.1.6
   ATP + L-Lysine + TRNA(Lys) => AMP + L-Lysine-tRNA (Lys) + Diphosphate  (cytosol)
   Genes: PP_1496

9. Methionyl-tRNA synthetase, EC 6.1.1.10
   ATP + L-Methionine + TRNA(Met) => AMP + L-Methionyl-tRNA (Met) + Diphosphate  (cytosol)
   Genes: PP_1097

10. Methionyl-tRNA formyltransferase, EC 2.1.2.9
   10-Formyltetrahydrofolate + L-Methionyl-tRNA (Met) => N-Formylmethionyl-tRNA + H+ + 5,6,7,8-Tetrahydrofolate  (cytosol)
   Genes: PP_0067

11. Phenylalanyl-tRNA synthetase, EC 6.1.1.20
   ATP + L-Phenylalanine + TRNA(Phe) => AMP + L-Phenylalanyl-tRNA(Phe) + Diphosphate  (cytosol)
   Genes: PP_2469 and PP_2470

12. Prolyl-tRNA synthetase, EC 6.1.1.15
   ATP + L-Proline + TRNA(Pro) => AMP + Diphosphate + L-Prolyl-tRNA(Pro)  (cytosol)
   Genes: PP_1205

13. Seryl-tRNA synthetase, EC 6.1.1.11
   ATP + TRNA(Ser) + L-Serine => AMP + Diphosphate + L-Seryl-tRNA(Ser)  (cytosol)
   Genes: PP_4000

14. Seryl-tRNA synthetase (selenocystein), EC 6.1.1.11
   ATP + TRNA(SeCys) + L-Serine => AMP + Diphosphate + L-Seryl-tRNA(Sec)  (cytosol)
   Genes: PP_4000

15. Selenocysteine synthase, EC 2.9.1.1
   Selenophosphate + L-Seryl-tRNA(Sec) => H+ + Phosphate + L-Selenocysteinyl-tRNA(Sec)  (cytosol)
   Genes: PP_0493

16. Threonyl-tRNA synthetase, EC 6.1.1.3
   ATP + TRNA(Thr) + L-Threonine => AMP + Diphosphate + L-Threonyl-tRNA(Thr)  (cytosol)
   Genes: PP_2465

17. Tryptophanyl-tRNA synthetase, EC 6.1.1.2
   ATP + TRNA(Trp) + L-Tryptophan => AMP + Diphosphate + L-Tryptophanyl-tRNA(Trp)  (cytosol)
   Genes: PP_1311

18. Tyrosyl-tRNA synthetase, EC 6.1.1.1
   ATP + TRNA(Tyr) + L-Tyrosine => AMP + Diphosphate + L-Tyrosyl-tRNA(Tyr)  (cytosol)
   Genes: PP_0436

19. Valyl-tRNA synthetase, EC 6.1.1.9
   ATP + TRNA(Val) + L-Valine => AMP + Diphosphate + L-Valyl-tRNA(Val)  (cytosol)
   Genes: PP_0977

20. Alanyl-tRNA synthetase, EC 6.1.1.7
   L-Alanine + ATP + TRNA(Ala) => L-Alanyl-tRNA(Ala) + AMP + Diphosphate  (cytosol)
   Genes: PP_4474

21. Aspartyl-tRNA synthetase, EC 6.1.1.12, 6.1.1.23
   ATP + L-Aspartate + TRNA(Asp) => L-Aspartyl-tRNA(Asp) + AMP + Diphosphate  (cytosol)
   Genes: PP_1213

Subsystem: tRNA charging